# Terpenoid backbone biosynthesis - Haloarcula sp. CBA1115
KEGG pathway hab00900
Organism: Haloarcula sp. CBA1115 (Prokaryotes > Archaea > Methanobacteriota > Haloarcula)
The steps and any description are KEGG's general ones. This genome's genes are matched to them by orthology.
Class: Metabolism > Metabolism of terpenoids and polyketides

Terpenoids, also known as isoprenoids, are a large class of natural products consisting of isoprene (C5) units. There are two biosynthetic pathways, the mevalonate pathway and the non-mevalonate pathway or the MEP/DOXP pathway, for the terpenoid building blocks: isopentenyl diphosphate (IPP) and dimethylallyl diphosphate (DMAPP). The action of prenyltransferases then generates higher-order building blocks: geranyl diphosphate (GPP), farsenyl diphosphate (FPP), and geranylgeranyl diphosphate (GGPP), which are the precursors of monoterpenoids (C10), sesquiterpenoids (C15), and diterpenoids (C20), respectively. Condensation of these building blocks gives rise to the precursors of sterols (C30) and carotenoids (C40). The MEP/DOXP pathway is absent in higher animals and fungi, but in green plants the MEP/DOXP and mevalonate pathways co-exist in separate cellular compartments. The MEP/DOXP pathway, operating in the plastids, is responsible for the formation of essential oil monoterpenes and linalyl acetate, some sesquiterpenes, diterpenes, and carotenoids and phytol. The mevalonate pathway, operating in the cytosol, gives rise to triterpenes, sterols, and most sesquiterpenes.

[C5 isoprenoid biosynthesis, mevalonate pathway, archaea (module M00849, complete in this genome)]
(1) Acetyl-CoA <=> Acetoacetyl-CoA. 2 Acetyl-CoA <=> CoA + Acetoacetyl-CoA (R00238, EC 2.3.1.9). Catalysed by acetyl-CoA C-acetyltransferase: SG26_00430, SG26_00575, SG26_11445, SG26_15650, SG26_15795.
(2) Acetoacetyl-CoA + Acetyl-CoA => (S)-3-Hydroxy-3-methylglutaryl-CoA. (S)-3-Hydroxy-3-methylglutaryl-CoA + CoA <=> Acetyl-CoA + H2O + Acetoacetyl-CoA (R01978, EC 2.3.3.10). Catalysed by hydroxymethylglutaryl-CoA synthase: SG26_00580, SG26_03930.
(3) (S)-3-Hydroxy-3-methylglutaryl-CoA => (R)-Mevalonate. (R)-Mevalonate + CoA + 2 NADP+ <=> (S)-3-Hydroxy-3-methylglutaryl-CoA + 2 NADPH + 2 H+ (R02082, EC 1.1.1.34). Catalysed by hydroxymethylglutaryl-CoA reductase (NADPH): SG26_11065.
(4) (R)-Mevalonate => (R)-5-Phosphomevalonate. ATP + (R)-Mevalonate <=> ADP + (R)-5-Phosphomevalonate (R02245, EC 2.7.1.36). Catalysed by mevalonate kinase: SG26_12030.
(5) (R)-5-Phosphomevalonate => trans-Anhydromevalonate 5-phosphate. Reaction R12894. No gene is listed for this step.
(6) trans-Anhydromevalonate 5-phosphate => Isopentenyl phosphate. Reaction R12895. No gene is listed for this step.
* Alternative to steps 5-6: (R)-5-Phosphomevalonate => Isopentenyl phosphate. (R)-5-Phosphomevalonate + ATP <=> Isopentenyl phosphate + ADP + Orthophosphate + CO2 (R10561, EC 4.1.1.99). Catalysed by phosphomevalonate decarboxylase: SG26_02805.
(7) From the product of step 3: (R)-Mevalonate => (R)-Mevalonate 3-phosphate. Reaction R10779. No gene is listed for this step.
(8) (R)-Mevalonate 3-phosphate => (R)-Mevalonate 3,5-bisphosphate. Reaction R10780. No gene is listed for this step.
(9) (R)-Mevalonate 3,5-bisphosphate => Isopentenyl phosphate. Reaction R10781. No gene is listed for this step.
(10) Isopentenyl phosphate => Isopentenyl diphosphate. ATP + Isopentenyl phosphate <=> ADP + Isopentenyl diphosphate (R10093, EC 2.7.4.26). Catalysed by isopentenyl phosphate kinase: SG26_12035.
(11) Isopentenyl diphosphate <=> Dimethylallyl diphosphate (R01123, EC 5.3.3.2). Catalysed by isopentenyl-diphosphate Delta-isomerase: SG26_11385.

[C10-C20 isoprenoid biosynthesis, bacteria (module M00364, complete in this genome)]
(1) Dimethylallyl diphosphate + Isopentenyl diphosphate => Geranyl diphosphate. Dimethylallyl diphosphate + Isopentenyl diphosphate <=> Diphosphate + Geranyl diphosphate (R01658, EC 2.5.1.1). Catalysed by geranylgeranyl diphosphate synthase, type I: SG26_09945, SG26_12050.
(2) Geranyl diphosphate + Isopentenyl diphosphate => trans,trans-Farnesyl diphosphate. Geranyl diphosphate + Isopentenyl diphosphate <=> Diphosphate + trans,trans-Farnesyl diphosphate (R02003, EC 2.5.1.10). Catalysed by geranylgeranyl diphosphate synthase, type I: SG26_09945, SG26_12050.
(3) trans,trans-Farnesyl diphosphate + Isopentenyl diphosphate => Geranylgeranyl diphosphate. trans,trans-Farnesyl diphosphate + Isopentenyl diphosphate <=> Diphosphate + Geranylgeranyl diphosphate (R02061, EC 2.5.1.29). Catalysed by geranylgeranyl diphosphate synthase, type I: SG26_09945, SG26_12050.

[Further reactions]
* trans,trans-Farnesyl diphosphate => di-trans,poly-cis-Undecaprenyl diphosphate. trans,trans-Farnesyl diphosphate + 8 Isopentenyl diphosphate <=> di-trans,poly-cis-Undecaprenyl diphosphate + 8 Diphosphate (R06447, EC 2.5.1.31). Catalysed by undecaprenyl diphosphate synthase: SG26_03835.
* Geranylgeranyl diphosphate => tritrans,heptacis-Undecaprenyl diphosphate. Geranylgeranyl diphosphate + 7 Isopentenyl diphosphate <=> 7 Diphosphate + tritrans,heptacis-Undecaprenyl diphosphate (R09730, EC 2.5.1.89). Catalysed by tritrans,polycis-undecaprenyl-diphosphate synthase [geranylgeranyl-diphosphate specific]: SG26_03830.

[Compounds on the reference map, across all species]
Pyruvate; Acetyl-CoA; D-Glyceraldehyde 3-phosphate; Isopentenyl diphosphate; Dimethylallyl diphosphate; Acetoacetyl-CoA; Geranyl diphosphate; Geranylgeranyl diphosphate; (S)-3-Hydroxy-3-methylglutaryl-CoA; (R)-Mevalonate; trans,trans-Farnesyl diphosphate; (R)-5-Phosphomevalonate; (2E,6E)-Farnesol; (R)-5-Diphosphomevalonate; all-trans-Hexaprenyl diphosphate; cis-1,4-Polyisoprene; 2-trans,6-trans-Farnesal; all-trans-Nonaprenyl diphosphate; all-trans-Octaprenyl diphosphate; all-trans-Heptaprenyl diphosphate; all-trans-Pentaprenyl diphosphate; Protein C-terminal S-farnesyl-L-cysteine; di-trans,poly-cis-Undecaprenyl diphosphate; Protein C-terminal S-farnesyl-L-cysteine methyl ester; Phytyl diphosphate; ditrans,polycis-Polyprenyl diphosphate; Polyprenol; 2-C-Methyl-D-erythritol 4-phosphate; 4-(Cytidine 5'-diphospho)-2-C-methyl-D-erythritol; 2-Phospho-4-(cytidine 5'-diphospho)-2-C-methyl-D-erythritol; 1-Deoxy-D-xylulose 5-phosphate; 2-C-Methyl-D-erythritol 2,4-cyclodiphosphate; 1-Hydroxy-2-methyl-2-butenyl 4-diphosphate; Isoprene; 2-cis,6-trans-Farnesyl diphosphate; all-trans-Decaprenyl diphosphate; trans,octacis-Decaprenyl diphosphate; Farnesylcysteine; 2-cis,6-cis-Farnesyl diphosphate; tritrans,heptacis-Undecaprenyl diphosphate; trans,polycis-Polyprenyl diphosphate; S-Farnesyl protein; trans,trans-Farnesyl phosphate; Isopentenyl phosphate; (R)-Mevalonate 3-phosphate; (R)-Mevalonate 3,5-bisphosphate; trans-Anhydromevalonate 5-phosphate

[Modules complete in this genome]
* C10-C20 isoprenoid biosynthesis, bacteria (M00364)
* C10-C20 isoprenoid biosynthesis, archaea (M00365)
* C5 isoprenoid biosynthesis, mevalonate pathway, archaea (M00849)

[Related pathways]
* Glycolysis / Gluconeogenesis; Steroid biosynthesis; Ubiquinone and other terpenoid-quinone biosynthesis; Cysteine and methionine metabolism; Carotenoid biosynthesis; Sesquiterpenoid and triterpenoid biosynthesis
